AGORA2 Salmonella enterica subsp enterica serovar Enteritidis str 622731 39: genome-scale metabolic model of Salmonella enterica subsp enterica serovar Enteritidis str 622731 39 (version 2.01)
AGORA2 reconstructs the metabolism of human-associated microbes: drafts from KBase/ModelSEED refined with the DEMETER pipeline (Heinken et al. 2023, PMID 36658342).

The model has 1882 reactions, 1537 metabolites and 950 genes. Metabolites by compartment: cytosol 1161, extracellular space 188, periplasm 188.

Subsystems (reactions, genes):
- Transport, periplasmatic: 406, 0
- Exchange/demand reaction: 206, 102
- Glycerophospholipid metabolism: 189, 26
- Fatty acid synthesis: 127, 8
- Nucleotide interconversion: 75, 42
- Vitamin B12 metabolism: 36, 28
- Glycolysis/gluconeogenesis: 35, 36
- Cell wall biosynthesis: 35, 23
- Arginine and proline metabolism: 33, 33
- Valine, leucine, and isoleucine metabolism: 31, 33
- Reactions with no subsystem: 31, 17
- Lipopolysaccharide biosynthesis: 30, 24
- Pentose phosphate pathway: 28, 30
- Ubiquinone and other terpenoid-quinone biosynthesis: 24, 18
- Pyruvate metabolism: 24, 33
- Folate metabolism: 23, 18
- Pyrimidine synthesis: 23, 17
- Citric acid cycle: 22, 34
- Methionine and cysteine metabolism: 20, 23
- Starch and sucrose metabolism: 20, 13
- Fructose and mannose metabolism: 19, 20
- Peptide metabolism: 18, 7
- Glycine, serine, alanine, and threonine metabolism: 18, 24
- NAD metabolism: 18, 17
- Biotin metabolism: 17, 9
- Histidine metabolism: 17, 15
- Pentose and glucuronate interconversions: 16, 19
- Aminosugar metabolism: 16, 16
- Lysine metabolism: 15, 12
- Terpenoid backbone biosynthesis: 15, 9
- Tyrosine metabolism: 14, 17
- Vitamin B6 metabolism: 13, 13
- Purine catabolism: 13, 12
- Purine synthesis: 13, 12
- Thiamine metabolism: 13, 14
- Vitamin B2 metabolism: 13, 13
- CoA synthesis: 12, 11
- Pyrimidine catabolism: 12, 8
- Propanoate metabolism: 11, 17
- Drug metabolism: 11, 2
- Phenylalanine metabolism: 11, 21
- Glyoxylate and dicarboxylate metabolism: 11, 22
- Butanoate metabolism: 10, 10
- Fatty acid oxidation: 10, 7
- Alanine and aspartate metabolism: 10, 17
- Glutamate metabolism: 9, 14
- Tryptophan metabolism: 9, 12
- Heme synthesis: 9, 8
- Galactose metabolism: 9, 10
- Glutathione metabolism: 8, 12
- Urea cycle: 7, 10
- Ascorbate and aldarate metabolism: 6, 4
- Sulfur metabolism: 6, 8
- Unassigned: 6, 12
- Others: 5, 6
- Beta-alanine metabolism: 4, 3
- Nucleotide salvage pathway: 4, 4
- Cholesterol metabolism: 4, 3
- Tetrahydrobiopterin metabolism: 3, 2
- Plant polysaccharide degradation: 3, 1
- Inositol phosphate metabolism: 3, 1
- Nitrogen metabolism: 3, 2
- ROS detoxification: 3, 7
- Biosynthesis of siderophore group nonribosomal peptides: 2, 2
- Nucleotide sugar metabolism: 2, 5
- tRNA Charging: 2, 2
- Carbon fixation pathways in prokaryotes: 1, 2
- Phosphonate and phosphinate metabolism: 1, 1
- Aminobenzoate degradation: 1, 2
- Transport, extracellular: 1, 0
- Miscellaneous: 1, 2
- Squalene and cholesterol synthesis: 1, 1
- Aminophosphonate metabolism: 1, 1
- Oxidative phosphorylation: 1, 1
- Lipoate metabolism: 1, 2
- Selenoamino acid metabolism: 1, 1
- Naphthalene degradation: 1, 1